KBase model GCF_002222635.1: Lipopolysaccharide Biosynthesis / Recycling
Organism: Pseudosulfitobacter pseudonitzschiae
10 reactions.
The model file names no subsystems; reactions are grouped by the subsystem or pathway that their identifiers have in BiGG, VMH, KEGG or MetaCyc, so a group may be only a fragment of its pathway.

1. LPS heptose kinase I (LPS core synthesis) (rxn08708_c0)
   ATP + heptosyl-heptosyl-kdo2-lipidA → ADP + 4 H+ + phospho-heptosyl-heptosyl-kdo2-lipidA  (cytosol)

2. heptosyltransferase III (LPS core synthesis) (rxn08712_c0)
   ADP-L-glycero-D-manno-heptose + phospho-heptosyl-heptosyl-kdo2-lipidA → ADP + heptosyl-phospho-heptosyl-heptosyl-kdo2-lipidA  (cytosol)

3. LPS heptose kinase II (LPS core synthesis) (rxn08709_c0)
   ATP + heptosyl-phospho-heptosyl-heptosyl-kdo2-lipidA → ADP + H+ + phospho-heptosyl-phospho-heptosyl-heptosyl-kdo2-lipidA  (cytosol)

4. 3-deoxy-D-manno-octulosonic acid transferase III (LPS core biosynthesis) (rxn08954_c0)
   CMP-KDO + phospho-heptosyl-phospho-heptosyl-heptosyl-kdo2-lipidA → CMP + H+ + kdo-phospho-heptosyl-phospho-heptosyl-heptosyl-kdo2-lipidA  (cytosol)

5. rhamnosyltransferase I (LPS core biosynthesis) (rxn09225_c0)
   4 H+ + dTDP-rhamnose + kdo-phospho-heptosyl-phospho-heptosyl-heptosyl-kdo2-lipidA → dTDP + inner core oligosaccharide lipid A  (cytosol)

6. glucosyltransferase I (LPS core synthesis) (rxn08618_c0)
   UDP-glucose + inner core oligosaccharide lipid A → UDP + 4 H+ + glucosyl-inner core oligosaccharide lipid A  (cytosol)

7. galactosyltransferase I (LPS core synthesis) (rxn08583_c0)
   UDP-glucose + glucosyl-inner core oligosaccharide lipid A → UDP + galactosyl-glucosyl-inner core oligosaccharide lipid A  (cytosol)

8. glucosyltransferase II (LPS core synthesis) (rxn08619_c0)
   UDP-glucose + galactosyl-glucosyl-inner core oligosaccharide lipid A → UDP + glucosyl-galactosyl-glucosyl-inner core oligosaccharide lipid A  (cytosol)

9. glucosyltransferase III (LPS core synthesis) (rxn08620_c0)
   UDP-glucose + glucosyl-galactosyl-glucosyl-inner core oligosaccharide lipid A → UDP + glucosyl-glucosyl-galactosyl-glucosyl-inner core oligosaccharide lipid A  (cytosol)

10. heptosyltransferase IV (LPS core synthesis) (rxn08713_c0)
   ADP-L-glycero-D-manno-heptose + glucosyl-glucosyl-galactosyl-glucosyl-inner core oligosaccharide lipid A → ADP + core oligosaccharide lipid A  (cytosol)